One subsystem of lane821s003036_shovill (franciscozorrilla/soil_auxo), a genome-scale metabolic model of an organism or community that the file does not name: 7 reactions and 2 genes.
The model file names no subsystems; reactions are grouped by the subsystem or pathway that their identifiers have in BiGG, VMH, KEGG or MetaCyc, so a group may be only a fragment of its pathway.

reaction | equation | compartment | EC | gene rule | PMID
Hydrolysis of galactomannan | Galactomannan(n=4 repeat units mannose, alpha-1,4 man) + 3 H2O → D-Galactose + 3 D-Mannose | cytosol | - | contig00001_488 and contig00002_952 | -
Hydrolysis of galactomannan | Galactomannan(n=6 repeat units mannose, alpha-1,4 man) + 5 H2O → 2 D-Galactose + 4 D-Mannose | cytosol | - | contig00001_488 and contig00002_952 | -
Hydrolysis of glucomannan | Glucomannan (n=4 repeat units, glc beta-1,4 man) + 3 H2O → D-Glucose + 3 D-Mannose | cytosol | - | contig00001_488 and contig00002_952 | -
Hydrolysis of glucomannan | Glucomannan (n=6 repeat units, glc beta-1,4 man) + 5 H2O → 2 D-Glucose + 4 D-Mannose | cytosol | - | contig00001_488 and contig00002_952 | -
Mannase | H2O + Mannotetraose → D-Mannose + Mannotriose (beta-1,4) | cytosol | - | contig00001_488 | -
Mannase | H2O + Mannotriose (beta-1,4) → D-Mannose + Mannobiose (beta-1,4) | cytosol | - | contig00001_488 | -
Mannase | H2O + Mannobiose (beta-1,4) → 2 D-Mannose | cytosol | - | contig00001_488 | -

Subsystem: Mannan Metabolism